One subsystem of gapfilled_cpd15352_c0 (C-CoMP-STC/GEM-mit1002), a genome-scale metabolic model of an organism or community that the file does not name: 10 reactions and 7 genes.
The model file names no subsystems; reactions are grouped by the subsystem or pathway that their identifiers have in BiGG, VMH, KEGG or MetaCyc, so a group may be only a fragment of its pathway.

- S-Adenosyl-L-methionine + Malonyl-acyl-carrierprotein- <-> S-Adenosyl-homocysteine + Malonyl-acp-methyl-ester in the cytosol. rxn41452_c0 (EC 2.1.1.197), encoded by 1337.
- Malonyl-acyl-carrierprotein- + Malonyl-acp-methyl-ester <-> CO2 + ACP + 3-Ketoglutaryl-ACP-methyl-ester in the cytosol. 3-oxo-glutaryl-[acp] methyl ester synthase, encoded by 2453 or 1666.
- NADPH + H+ + 3-Ketoglutaryl-ACP-methyl-ester <-> NADP + 3-Hydroxyglutaryl-ACP-methyl-ester in the cytosol. 3-oxo-glutaryl-[acp] methyl ester reductase (EC 1.1.1.100), encoded by 1664.
- 3-Hydroxyglutaryl-ACP-methyl-ester -> H2O + Enoylglutaryl-ACP-methyl-esters in the cytosol. RXN-11477 (EC 4.2.1.59), encoded by 988.
- NADPH + H+ + Enoylglutaryl-ACP-methyl-esters <-> NADP + Glutaryl-ACP-methyl-esters in the cytosol. RXN-11478 (EC 1.3.1.10), encoded by 3377.
- Malonyl-acyl-carrierprotein- + Glutaryl-ACP-methyl-esters -> CO2 + ACP + 3-Ketopimeloyl-ACP-methyl-esters in the cytosol. RXN-11479 (EC 2.3.1.41), encoded by 2453.
- NADPH + H+ + 3-Ketopimeloyl-ACP-methyl-esters <-> NADP + 3-hydroxypimeloyl-ACP-methyl-esters in the cytosol. 3-oxo-pimeloyl-[acp] methyl ester reductase (EC 1.1.1.100), encoded by 1664.
- 3-hydroxypimeloyl-ACP-methyl-esters -> H2O + Enoylpimeloyl-ACP-methyl-esters in the cytosol. RXN-11481 (EC 4.2.1.59), encoded by 988.
- NADPH + H+ + Enoylpimeloyl-ACP-methyl-esters <-> NADP + O-[S-(6-methoxycarbonylhexanoyl)pantetheine-4'-phosphoryl]-L-serine(1-) residue in the cytosol. RXN-11482 (EC 1.3.1.10), encoded by 3377.
- 2 S-Adenosyl-L-methionine + L-Cysteine + Dethiobiotin -> L-Alanine + 2 L-Methionine + BIOT + 2 5'-Deoxyadenosine in the cytosol. biotin synthase (EC 2.8.1.6), encoded by 1335.

Subsystem: biotin biosynthesis I